Pathway: Biosynthesis of secondary metabolites - Shimwellia blattae (part 2 of 3)
KEGG pathway ebt01110
Organism: Shimwellia blattae (Prokaryotes > Bacteria > Enterobacteria > Shimwellia)
Genes are placed on KEGG's reference pathway by orthology. The organism may not use every step.

Pantothenate biosynthesis, valine/L-aspartate => pantothenate (module M00119, complete in this genome):
4. New starting compound: L-Aspartate <=> beta-Alanine. L-Aspartate <=> beta-Alanine + CO2 (R00489, EC 4.1.1.11). Catalysed by aspartate 1-decarboxylase: panD (EBL_c32230).
5. (R)-Pantoate + beta-Alanine <=> Pantothenate. ATP + (R)-Pantoate + beta-Alanine <=> AMP + Diphosphate + Pantothenate (R02473, EC 6.3.2.1). Catalysed by pantoate--beta-alanine ligase: panC (EBL_c32220).

Leucine biosynthesis, 2-oxoisovalerate => 2-oxoisocaproate (module M00432, complete in this genome):
1. 3-Methyl-2-oxobutanoic acid + Acetyl-CoA <=> alpha-Isopropylmalate. alpha-Isopropylmalate + CoA <=> Acetyl-CoA + 3-Methyl-2-oxobutanoic acid + H2O (R01213, EC 2.3.3.13). Catalysed by 2-isopropylmalate synthase: leuA (EBL_c32790).
2. alpha-Isopropylmalate <=> (2R,3S)-3-Isopropylmalate. alpha-Isopropylmalate <=> 2-Isopropylmaleate + H2O (R03968, EC 4.2.1.33). Catalysed by 3-isopropylmalate/(R)-2-methylmalate dehydratase large subunit: leuC (EBL_c32810); 3-isopropylmalate/(R)-2-methylmalate dehydratase small subunit: leuD (EBL_c32820). Then: (2R,3S)-3-Isopropylmalate <=> 2-Isopropylmaleate + H2O (R04001, EC 4.2.1.33). Catalysed by 3-isopropylmalate/(R)-2-methylmalate dehydratase large subunit: leuC; 3-isopropylmalate/(R)-2-methylmalate dehydratase small subunit: leuD.
3. (2R,3S)-3-Isopropylmalate => 4-Methyl-2-oxopentanoate. (2R,3S)-3-Isopropylmalate + NAD+ <=> (2S)-2-Isopropyl-3-oxosuccinate + NADH + H+ (R04426, EC 1.1.1.85). Catalysed by 3-isopropylmalate dehydrogenase: leuB (EBL_c32800). Then: 4-Methyl-2-oxopentanoate + CO2 <=> (2S)-2-Isopropyl-3-oxosuccinate (R01652). Non-enzymatic.

Phenylalanine biosynthesis, chorismate => phenylpyruvate => phenylalanine (module M00024, complete in this genome):
1. Chorismate <=> Prephenate (R01715, EC 5.4.99.5). Catalysed by chorismate mutase / prephenate dehydratase: pheA (EBL_c09650); chorismate mutase / prephenate dehydrogenase: tyrA (EBL_c09640).
2. Prephenate <=> Phenylpyruvate. Prephenate <=> Phenylpyruvate + H2O + CO2 (R01373, EC 4.2.1.51). Catalysed by chorismate mutase / prephenate dehydratase: pheA.
3. Phenylpyruvate <=> L-Phenylalanine. L-Phenylalanine + 2-Oxoglutarate <=> Phenylpyruvate + L-Glutamate (R00694, EC 2.6.1.1, 2.6.1.57, 2.6.1.9). Catalysed by aspartate aminotransferase: aspC (EBL_c24920); histidinol-phosphate aminotransferase: hisC; aromatic-amino-acid transaminase: tyrB (EBL_c36610).

Cysteine biosynthesis, serine => cysteine (module M00021, complete in this genome):
1. L-Serine <=> O-Acetyl-L-serine. L-Serine + Acetyl-CoA <=> O-Acetyl-L-serine + CoA (R00586, EC 2.3.1.30). Catalysed by serine O-acetyltransferase: cysE (EBL_c38840).
2. O-Acetyl-L-serine + Hydrogen sulfide <=> L-Cysteine. O-Acetyl-L-serine + Hydrogen sulfide <=> L-Cysteine + Acetate (R00897, EC 2.5.1.47). Catalysed by cysteine synthase: cysK (EBL_c11020), EBL_c28750.

C10-C20 isoprenoid biosynthesis, bacteria (module M00364, complete in this genome):
1. Dimethylallyl diphosphate + Isopentenyl diphosphate <=> Geranyl diphosphate. Dimethylallyl diphosphate + Isopentenyl diphosphate <=> Diphosphate + Geranyl diphosphate (R01658, EC 2.5.1.1). Catalysed by farnesyl diphosphate synthase: ispA (EBL_c29020).
2. Geranyl diphosphate + Isopentenyl diphosphate <=> trans,trans-Farnesyl diphosphate. Geranyl diphosphate + Isopentenyl diphosphate <=> Diphosphate + trans,trans-Farnesyl diphosphate (R02003, EC 2.5.1.10). Catalysed by farnesyl diphosphate synthase: ispA.
3. trans,trans-Farnesyl diphosphate + Isopentenyl diphosphate <=> Geranylgeranyl diphosphate. Reaction R02061. No gene is listed for this step.

Lysine biosynthesis, DAP aminotransferase pathway, aspartate => lysine (module M00527, partly present):
1. L-Aspartate <=> 4-Phospho-L-aspartate. Reaction R00480 (EBL_c19410, lysC, thrA, metL), as in step 1 of module M00018.
2. 4-Phospho-L-aspartate <=> L-Aspartate 4-semialdehyde. Reaction R02291 (asd), as in step 2 of module M00018.
3. L-Aspartate 4-semialdehyde <=> (2S,4S)-4-Hydroxy-2,3,4,5-tetrahydrodipicolinate. L-Aspartate 4-semialdehyde + Pyruvate <=> (2S,4S)-4-Hydroxy-2,3,4,5-tetrahydrodipicolinate + H2O (R10147, EC 4.3.3.7). Catalysed by 4-hydroxy-tetrahydrodipicolinate synthase: dapA (EBL_c10720).
4. (2S,4S)-4-Hydroxy-2,3,4,5-tetrahydrodipicolinate <=> 2,3,4,5-Tetrahydrodipicolinate. 2,3,4,5-Tetrahydrodipicolinate + NAD+ + H2O <=> (2S,4S)-4-Hydroxy-2,3,4,5-tetrahydrodipicolinate + NADH + H+ (R04198, EC 1.17.1.8). Catalysed by 4-hydroxy-tetrahydrodipicolinate reductase: dapB (EBL_c33240). Alternatively: 2,3,4,5-Tetrahydrodipicolinate + NADP+ + H2O <=> (2S,4S)-4-Hydroxy-2,3,4,5-tetrahydrodipicolinate + NADPH + H+ (R04199, EC 1.17.1.8). Catalysed by 4-hydroxy-tetrahydrodipicolinate reductase: dapB.
5. 2,3,4,5-Tetrahydrodipicolinate <=> LL-2,6-Diaminoheptanedioate. Reaction R07613. No gene is listed for this step.
6. LL-2,6-Diaminoheptanedioate <=> meso-2,6-Diaminoheptanedioate (R02735, EC 5.1.1.7). Catalysed by diaminopimelate epimerase: dapF (EBL_c37760).
7. meso-2,6-Diaminoheptanedioate <=> L-Lysine. meso-2,6-Diaminoheptanedioate <=> L-Lysine + CO2 (R00451, EC 4.1.1.20). Catalysed by diaminopimelate decarboxylase: lysA (EBL_c07900).

Ornithine-ammonia cycle (module M00978, partly present):
1. Ammonia <=> L-Glutamine. ATP + L-Glutamate + Ammonia <=> ADP + Orthophosphate + L-Glutamine (R00253, EC 6.3.1.2). Catalysed by glutamine synthetase: glnA (EBL_c39360).
2. L-Glutamine <=> Carbamoyl phosphate. 2 ATP + L-Glutamine + HCO3- + H2O <=> 2 ADP + Orthophosphate + L-Glutamate + Carbamoyl phosphate (R00575, EC 6.3.5.5). Catalysed by carbamoyl-phosphate synthase large subunit: carB (EBL_c33210); carbamoyl-phosphate synthase small subunit: carA (EBL_c33220).
3. Carbamoyl phosphate <=> L-Citrulline. Carbamoyl phosphate + L-Ornithine <=> Orthophosphate + L-Citrulline (R01398, EC 2.1.3.3). Catalysed by ornithine carbamoyltransferase: argI (EBL_c35010).
4. L-Citrulline <=> N-(L-Arginino)succinate. ATP + L-Citrulline + L-Aspartate <=> AMP + Diphosphate + N-(L-Arginino)succinate (R01954, EC 6.3.4.5). Catalysed by argininosuccinate synthase: argG (EBL_c04130).
5. N-(L-Arginino)succinate <=> L-Arginine. N-(L-Arginino)succinate <=> Fumarate + L-Arginine (R01086, EC 4.3.2.1). Catalysed by argininosuccinate lyase: argH (EBL_c38460).
6. L-Arginine <=> CO2 + Ammonia. Reaction R13308. No gene is listed for this step.

Trehalose biosynthesis, D-glucose-1P => trehalose (module M00565, partly present):
1. D-Glucose 1-phosphate <=> ADP-glucose. ATP + D-Glucose 1-phosphate <=> Diphosphate + ADP-glucose (R00948, EC 2.7.7.27). Catalysed by glucose-1-phosphate adenylyltransferase: glgC (EBL_c02050).
2. ADP-glucose <=> Amylose. ADP-glucose + Amylose <=> ADP + Amylose (R02421, EC 2.4.1.21). Catalysed by starch synthase: glgA (EBL_c02060).
3. Amylose <=> Starch (R02110, EC 2.4.1.18). Catalysed by 1,4-alpha-glucan branching enzyme: glgB (EBL_c02030).
4. Starch <=> Maltodextrin. Reaction R11261. No gene is listed for this step.
5. Maltodextrin <=> 1-alpha-D-[(1->4)-alpha-D-Glucosyl](n-1)-alpha-D-glucopyranoside. Reaction R01824. No gene is listed for this step.
6. 1-alpha-D-[(1->4)-alpha-D-Glucosyl](n-1)-alpha-D-glucopyranoside <=> alpha,alpha-Trehalose. Reaction R11256. No gene is listed for this step.

dTDP-L-Rha biosynthesis, Glc-1P => dTDP-L-Rha (module M00793, partly present):
1. D-Glucose 1-phosphate <=> dTDP-glucose. dTTP + D-Glucose 1-phosphate <=> Diphosphate + dTDP-glucose (R02328, EC 2.7.7.24). Catalysed by glucose-1-phosphate thymidylyltransferase: rffH (EBL_c37960).
2. dTDP-glucose <=> dTDP-4-oxo-6-deoxy-D-glucose. dTDP-glucose <=> dTDP-4-oxo-6-deoxy-D-glucose + H2O (R06513, EC 4.2.1.46). Catalysed by dTDP-glucose 4,6-dehydratase: rffG (EBL_c37970).
3. dTDP-4-oxo-6-deoxy-D-glucose <=> dTDP-4-dehydro-beta-L-rhamnose. Reaction R06514. No gene is listed for this step.
4. dTDP-4-dehydro-beta-L-rhamnose <=> dTDP-L-rhamnose. Reaction R02777. No gene is listed for this step.

Further reactions:
  3-Oxo-OPC8-CoA <=> OPC6-CoA. OPC6-CoA + Acetyl-CoA <=> CoA + 3-Oxo-OPC8-CoA (R07891, EC 2.3.1.16). Catalysed by acetyl-CoA acyltransferase: fadI (EBL_c12130), fadA (EBL_c37470).
  3-Oxo-OPC6-CoA <=> OPC4-CoA. OPC4-CoA + Acetyl-CoA <=> CoA + 3-Oxo-OPC6-CoA (R07895, EC 2.3.1.16). Catalysed by acetyl-CoA acyltransferase: fadI, fadA.
  3-Oxo-OPC4-CoA <=> (+)-7-Isojasmonic acid CoA. (+)-7-Isojasmonic acid CoA + Acetyl-CoA <=> CoA + 3-Oxo-OPC4-CoA (R07899, EC 2.3.1.16). Catalysed by acetyl-CoA acyltransferase: fadI, fadA.
  Acetyl-CoA <=> Acetoacetyl-CoA. 2 Acetyl-CoA <=> CoA + Acetoacetyl-CoA (R00238, EC 2.3.1.16, 2.3.1.9). Catalysed by acetyl-CoA C-acetyltransferase: yqeF (EBL_c07850), thlA (EBL_c31010); acetyl-CoA acyltransferase: fadI, fadA.
  trans-Anhydromevalonate 5-phosphate <=> Isopentenyl phosphate. trans-Anhydromevalonate 5-phosphate <=> Isopentenyl phosphate + CO2 (R12895, EC 4.1.1.126). Catalysed by flavin prenyltransferase: ubiX.
  2-Phosphoglycolate <=> Glycolate. 2-Phosphoglycolate + H2O <=> Glycolate + Orthophosphate (R01334, EC 3.1.3.18). Catalysed by phosphoglycolate phosphatase: gph (EBL_c02450).
  Hydrogen peroxide <=> Oxygen. 2 Hydrogen peroxide <=> Oxygen + 2 H2O (R00009, EC 1.11.1.6). Catalysed by catalase: katA (EBL_c12910).
  Glycine <=> L-Serine. 5,10-Methylenetetrahydrofolate + Glycine + H2O <=> Tetrahydrofolate + L-Serine (R00945, EC 2.1.2.1). Catalysed by glycine hydroxymethyltransferase: glyA (EBL_c10170).
  Hydroxypyruvate <=> D-Glycerate. D-Glycerate + NAD+ <=> Hydroxypyruvate + NADH + H+ (R01388, EC 1.1.1.81). Catalysed by glyoxylate/hydroxypyruvate/2-ketogluconate reductase: yiaE (EBL_c01250); glyoxylate/hydroxypyruvate reductase: ycdW (EBL_c24440).
  Hydroxypyruvate <=> D-Glycerate. D-Glycerate + NADP+ <=> Hydroxypyruvate + NADPH + H+ (R01392, EC 1.1.1.79, 1.1.1.81). Catalysed by glyoxylate/hydroxypyruvate/2-ketogluconate reductase: yiaE; glyoxylate/hydroxypyruvate reductase: ycdW.
  Glycine <=> Ammonia. Glycine + Tetrahydrofolate + NAD+ <=> 5,10-Methylenetetrahydrofolate + Ammonia + CO2 + NADH + H+ (R01221, EC 1.4.1.27). Catalysed by glycine cleavage system P protein (glycine dehydrogenase): gcvP (EBL_c06730); dihydrolipoyl dehydrogenase: lpdA (EBL_c32390); glycine cleavage system T protein (aminomethyltransferase): gcvT (EBL_c06710); glycine cleavage system H protein: gcvH (EBL_c06720).
  3,4-Dihydroxy-L-phenylalanine <=> 4,5-seco-Dopa. 3,4-Dihydroxy-L-phenylalanine + Oxygen <=> 4,5-seco-Dopa (R08836, EC 1.13.11.-). Catalysed by 4,5-DOPA dioxygenase extradiol: ygiD (EBL_c05490).
  D-Fructose 6-phosphate <=> D-Mannose 6-phosphate. D-Mannose 6-phosphate <=> D-Fructose 6-phosphate (R00772, EC 5.3.1.8). Catalysed by mannose-6-phosphate isomerase: manA (EBL_c22470).
  D-Mannose 6-phosphate <=> D-Mannose 1-phosphate (R01818, EC 5.4.2.8). Catalysed by phosphomannomutase: cpsG (EBL_c04940).
  D-Mannose 1-phosphate <=> GDP-mannose. GTP + D-Mannose 1-phosphate <=> Diphosphate + GDP-mannose (R00885, EC 2.7.7.13). Catalysed by mannose-1-phosphate guanylyltransferase: cpsB (EBL_c04930).
  Anthraniloyl-CoA <=> 2-Methylquinolin-4-ol. Anthraniloyl-CoA + 2 Malonyl-CoA <=> 2-Methylquinolin-4-ol + 3 CO2 + 3 CoA (R12049, EC 2.3.1.-). Catalysed by acyl carrier protein: acpP (EBL_c24060), EBL_c39880.
  Indoleglycerol phosphate <=> Indole. Indoleglycerol phosphate <=> Indole + D-Glyceraldehyde 3-phosphate (R02340, EC 4.2.1.20). Catalysed by tryptophan synthase alpha chain: trpA; tryptophan synthase beta chain: trpB.
  L-Methionine <=> S-Adenosyl-L-methionine. Orthophosphate + Diphosphate + S-Adenosyl-L-methionine <=> ATP + L-Methionine + H2O (R00177, EC 2.5.1.6). Catalysed by S-adenosylmethionine synthetase: metK (EBL_c05780).
  Prephenate <=> L-Arogenate. Oxaloacetate + L-Arogenate <=> L-Aspartate + Prephenate (R01731, EC 2.6.1.57). Catalysed by aromatic-amino-acid transaminase: tyrB.
  L-Arogenate <=> L-Phenylalanine. L-Arogenate <=> L-Phenylalanine + H2O + CO2 (R00691, EC 4.2.1.51). Catalysed by chorismate mutase / prephenate dehydratase: pheA.
  L-Lysine <=> Cadaverine. L-Lysine <=> Cadaverine + CO2 (R00462, EC 4.1.1.18). Catalysed by lysine decarboxylase: cadA1 (EBL_c28010), cadA2 (EBL_c31760).
  L-Glutamate + L-Cysteine => gamma-L-Glutamyl-L-cysteine. ATP + L-Glutamate + L-Cysteine <=> ADP + Orthophosphate + gamma-L-Glutamyl-L-cysteine (R00894, EC 6.3.2.2). Catalysed by glutamate---cysteine ligase: gshA (EBL_c09030).
  trans,trans-Farnesyl diphosphate <=> di-trans,poly-cis-Undecaprenyl diphosphate. trans,trans-Farnesyl diphosphate + 8 Isopentenyl diphosphate <=> di-trans,poly-cis-Undecaprenyl diphosphate + 8 Diphosphate (R06447, EC 2.5.1.31). Catalysed by undecaprenyl diphosphate synthase: uppS (EBL_c31910).
  trans,trans-Farnesyl diphosphate <=> all-trans-Octaprenyl diphosphate. trans,trans-Farnesyl diphosphate + 5 Isopentenyl diphosphate <=> all-trans-Octaprenyl diphosphate + 5 Diphosphate (R09248, EC 2.5.1.90). Catalysed by octaprenyl-diphosphate synthase: ispB (EBL_c03900).
  Acyl-carrier protein + Malonyl-CoA <=> Malonyl-[acyl-carrier protein]. Malonyl-CoA + Acyl-carrier protein <=> CoA + Malonyl-[acyl-carrier protein] (R01626, EC 2.3.1.39). Catalysed by [acyl-carrier-protein] S-malonyltransferase: fabD (EBL_c24080).
  Acetyl-CoA <=> Malonyl-CoA. ATP + Acetyl-CoA + HCO3- <=> ADP + Orthophosphate + Malonyl-CoA (R00742, EC 6.4.1.2). Catalysed by acetyl-CoA carboxylase, biotin carboxylase subunit: accC (EBL_c03370); acetyl-CoA carboxylase carboxyl transferase subunit alpha: accA (EBL_c31800); acetyl-CoA carboxylase carboxyl transferase subunit beta: accD (EBL_c12310); acetyl-CoA carboxylase biotin carboxyl carrier protein: accB (EBL_c03380); acetyl-CoA/propionyl-CoA/long-chain acyl-CoA carboxylase, biotin carboxylase, biotin carboxyl carrier protein: EBL_c28340.
  Acetate <=> Acetyl-CoA. ATP + Acetate + CoA <=> AMP + Diphosphate + Acetyl-CoA (R00235, EC 6.2.1.1). Catalysed by acetyl-CoA synthetase: EBL_c36340.
  Propanoyl-CoA + Acetyl-CoA <=> 2-Methylacetoacetyl-CoA. Propanoyl-CoA + Acetyl-CoA <=> CoA + 2-Methylacetoacetyl-CoA (R00927, EC 2.3.1.16). Catalysed by acetyl-CoA acyltransferase: fadI, fadA.
  cis-beta-D-Glucosyl-2-hydroxycinnamate <=> cis-2-Hydroxycinnamate. cis-beta-D-Glucosyl-2-hydroxycinnamate + H2O <=> cis-2-Hydroxycinnamate + D-Glucose (R04998, EC 3.2.1.21). Catalysed by beta-glucosidase: bglX (EBL_c13750), EBL_c16160.
  Acetaldehyde <=> Acetate. Acetaldehyde + NADP+ + H2O <=> Acetate + NADPH + H+ (R00711, EC 1.2.1.-). Catalysed by aldehyde dehydrogenase: aldB (EBL_c00940).
  Malonyl-CoA <=> Dodecanoyl-[acyl-carrier protein]. Malonyl-CoA + Acetyl-CoA <=> Dodecanoyl-[acyl-carrier protein] (R11671). Catalysed by 3-oxoacyl-[acyl-carrier protein] reductase: fabG (EBL_c24070), EBL_c31000; enoyl-[acyl-carrier protein] reductase I: EBL_c16400; [acyl-carrier-protein] S-malonyltransferase: fabD.
  4-Hydroxybenzoyl-CoA <=> 4-Hydroxybenzoate. 4-Hydroxybenzoyl-CoA + H2O <=> 4-Hydroxybenzoate + CoA (R01301, EC 3.1.2.23). Catalysed by 4-hydroxybenzoyl-CoA thioesterase: EBL_c27880.
  L-Aspartate <=> Oxaloacetate. L-Aspartate + 2-Oxoglutarate <=> Oxaloacetate + L-Glutamate (R00355, EC 2.6.1.1). Catalysed by aspartate aminotransferase: aspC.
  Oxaloacetate <=> Phosphoenolpyruvate. ATP + Oxaloacetate <=> ADP + Phosphoenolpyruvate + CO2 (R00341, EC 4.1.1.49). Catalysed by phosphoenolpyruvate carboxykinase (ATP): pckA (EBL_c02270).
  Phosphoenolpyruvate + Glycerone <=> Pyruvate + Glycerone phosphate (R01012, EC 2.7.1.121). Catalysed by phosphoenolpyruvate---glycerone phosphotransferase subunit DhaK: dhaK2 (EBL_c30260).
  Pyruvate <=> Phosphoenolpyruvate. ATP + Pyruvate + H2O <=> AMP + Phosphoenolpyruvate + Orthophosphate (R00199, EC 2.7.9.2). Catalysed by pyruvate, water dikinase: ppsA (EBL_c16030).
  Pyruvate <=> Phosphoenolpyruvate. ATP + Pyruvate <=> ADP + Phosphoenolpyruvate (R00200, EC 2.7.1.40). Catalysed by pyruvate kinase: EBL_c16820, EBL_c23150.
  Pyruvate <=> Acetyl-CoA. Pyruvate + CoA + NAD+ <=> Acetyl-CoA + CO2 + NADH + H+ (R00209, EC 1.2.1.104). Catalysed by pyruvate dehydrogenase E1 component: aceE (EBL_c32410); dihydrolipoyl dehydrogenase: lpdA; pyruvate dehydrogenase E2 component (dihydrolipoyllysine-residue acetyltransferase): aceF (EBL_c32400).
  Pyruvate <=> Acetyl-CoA. 2 Reduced ferredoxin + Acetyl-CoA + CO2 + 2 H+ <=> 2 Oxidized ferredoxin + Pyruvate + CoA (R01196, EC 1.2.7.1). Catalysed by pyruvate-ferredoxin/flavodoxin oxidoreductase: ydbK (EBL_c19740).
  4-Coumarate <=> 4-Hydroxystyrene. 4-Coumarate <=> 4-Hydroxystyrene + CO2 (R02952, EC 4.1.1.102). Catalysed by flavin prenyltransferase: ubiX.
  Sinapyl alcohol <=> Syringyl lignin (R03919, EC 1.11.1.21). Catalysed by catalase-peroxidase: katG (EBL_c09280).
  Dopamine <=> 3,4-Dihydroxyphenylacetaldehyde. Dopamine + H2O + Oxygen <=> 3,4-Dihydroxyphenylacetaldehyde + Ammonia + Hydrogen peroxide (R04300, EC 1.4.3.21). Catalysed by primary-amine oxidase: tynA (EBL_c16540).
  L-Tyrosine <=> 3-(4-Hydroxyphenyl)pyruvate. L-Tyrosine + 2-Oxoglutarate <=> 3-(4-Hydroxyphenyl)pyruvate + L-Glutamate (R00734, EC 2.6.1.1, 2.6.1.57, 2.6.1.9). Catalysed by aspartate aminotransferase: aspC; histidinol-phosphate aminotransferase: hisC; aromatic-amino-acid transaminase: tyrB.
  Coniferyl alcohol <=> Guaiacyl lignin (R02596, EC 1.11.1.21). Catalysed by catalase-peroxidase: katG.
  4-Coumaryl alcohol <=> p-Hydroxyphenyl lignin (R04007, EC 1.11.1.21). Catalysed by catalase-peroxidase: katG.
  Dimethylallyl diphosphate <=> tRNA containing 6-isopentenyladenosine. Dimethylallyl diphosphate + tRNA adenine <=> Diphosphate + tRNA containing 6-isopentenyladenosine (R01122, EC 2.5.1.75). Catalysed by tRNA dimethylallyltransferase: EBL_c35760.
  Dimethylallyl diphosphate <=> 1-Hydroxy-2-methyl-2-butenyl 4-diphosphate. Dimethylallyl diphosphate + 2 Oxidized ferredoxin + H2O <=> 1-Hydroxy-2-methyl-2-butenyl 4-diphosphate + 2 Reduced ferredoxin + 2 H+ (R08210, EC 1.17.7.4). Catalysed by 4-hydroxy-3-methylbut-2-en-1-yl diphosphate reductase: ispH.
  Menaquinone <=> Menaquinol. Menaquinone + H+ + NADH <=> Menaquinol + NAD+ (R02964, EC 1.6.5.2). Catalysed by NAD(P)H dehydrogenase (quinone): EBL_c38750; NAD(P)H dehydrogenase (quinone): wrbA (EBL_c24550); NAD(P)H dehydrogenase (quinone): ytfG (EBL_c34830).
  Isochorismate <=> (2S,3S)-2,3-Dihydro-2,3-dihydroxybenzoate. Isochorismate + H2O <=> (2S,3S)-2,3-Dihydro-2,3-dihydroxybenzoate + Pyruvate (R03037, EC 3.3.2.1). Catalysed by bifunctional isochorismate lyase / aryl carrier protein: entB (EBL_c13930).
  (2S,3S)-2,3-Dihydro-2,3-dihydroxybenzoate <=> 2,3-Dihydroxybenzoate. (2S,3S)-2,3-Dihydro-2,3-dihydroxybenzoate + NAD+ <=> 2,3-Dihydroxybenzoate + NADH + H+ (R01505, EC 1.3.1.28). Catalysed by 2,3-dihydro-2,3-dihydroxybenzoate dehydrogenase: entA (EBL_c13940).
  2,3-Dihydroxybenzoate <=> Enterochelin. 6 ATP + 3 2,3-Dihydroxybenzoate + 3 L-Serine <=> Enterochelin + 6 AMP + 6 Diphosphate (R07644, EC 6.3.2.14). Catalysed by bifunctional isochorismate lyase / aryl carrier protein: entB; enterobactin synthetase component D / holo-[acyl-carrier protein] synthase: EBL_c14960; 2,3-dihydroxybenzoate---[aryl-carrier protein] ligase: entE (EBL_c13920); L-serine---[L-seryl-carrier protein] ligase: entF (EBL_c13840).
  Phylloquinol <=> Phylloquinone. Phylloquinone + NADH + H+ <=> Phylloquinol + NAD+ (R03816, EC 1.6.5.2). Catalysed by NAD(P)H dehydrogenase (quinone): EBL_c38750; NAD(P)H dehydrogenase (quinone): wrbA; NAD(P)H dehydrogenase (quinone): ytfG.
  Diacetyl <=> (S)-Acetoin. Diacetyl + NADH + H+ <=> (S)-Acetoin + NAD+ (R09078, EC 1.1.1.304). Catalysed by meso-butanediol dehydrogenase / (S,S)-butanediol dehydrogenase / diacetyl reductase: EBL_c23640.
  L-Valine <=> 3-Methyl-2-oxobutanoic acid. L-Valine + Pyruvate <=> 3-Methyl-2-oxobutanoic acid + L-Alanine (R01215, EC 2.6.1.66). Catalysed by valine--pyruvate aminotransferase: avtA (EBL_c01120); alanine-synthesizing transaminase: yfbQ (EBL_c12640).
  2-Oxoglutarate <=> Succinyl-CoA. 2-Oxoglutarate + CoA + NAD+ <=> Succinyl-CoA + CO2 + NADH + H+ (R08549, EC 1.2.1.105). Catalysed by 2-oxoglutarate dehydrogenase E1 component: sucA (EBL_c26680); dihydrolipoyl dehydrogenase: lpdA; 2-oxoglutarate dehydrogenase E2 component (dihydrolipoamide succinyltransferase): sucB (EBL_c26670).
  L-Glutamate <=> 2-Oxoglutarate. 2 L-Glutamate + NADP+ <=> L-Glutamine + 2-Oxoglutarate + NADPH + H+ (R00114, EC 1.4.1.13). Catalysed by glutamate synthase (NADPH) large chain: gltB (EBL_c03650); glutamate synthase (NADPH) small chain: gltD (EBL_c03640).
  L-Glutamate <=> L-Glutamyl 5-phosphate. ATP + L-Glutamate <=> ADP + L-Glutamyl 5-phosphate (R00239, EC 2.7.2.11). Catalysed by glutamate 5-kinase: proB (EBL_c31190).
  L-Glutamate <=> N-Acetyl-L-glutamate. Acetyl-CoA + L-Glutamate <=> CoA + N-Acetyl-L-glutamate (R00259, EC 2.3.1.1). Catalysed by amino-acid N-acetyltransferase: argA (EBL_c08120).
  N-Acetyl-L-glutamate <=> N-Acetyl-L-glutamate 5-phosphate. ATP + N-Acetyl-L-glutamate <=> ADP + N-Acetyl-L-glutamate 5-phosphate (R02649, EC 2.7.2.8). Catalysed by acetylglutamate kinase: argB (EBL_c38470).
  L-Glutamate + L-Aspartate 4-semialdehyde <=> 2-Oxoglutarate + L-2,4-Diaminobutanoate (R06977, EC 2.6.1.76). Catalysed by diaminobutyrate-2-oxoglutarate transaminase: EBL_c19420.
  Links L-2,4-Diaminobutanoate and 1,3-Diaminopropane. L-2,4-Diaminobutanoate <=> 1,3-Diaminopropane + CO2 (R07650, EC 4.1.1.86). Catalysed by L-2,4-diaminobutyrate decarboxylase: EBL_c19430.
  Uroporphyrinogen I <=> Coproporphyrinogen I. Uroporphyrinogen I <=> Coproporphyrinogen I + 4 CO2 (R04972, EC 4.1.1.37). Catalysed by uroporphyrinogen decarboxylase: hemE.
  Heme <=> Heme O. Heme + H2O + trans,trans-Farnesyl diphosphate <=> Heme O + Diphosphate (R07411, EC 2.5.1.141). Catalysed by heme o synthase: cyoE (EBL_c28950).
  3-Phospho-D-glycerate <=> 3-Phospho-D-glyceroyl phosphate. ATP + 3-Phospho-D-glycerate <=> ADP + 3-Phospho-D-glyceroyl phosphate (R01512, EC 2.7.2.3). Catalysed by phosphoglycerate kinase: EBL_c06000.
  3-Phospho-D-glycerate <=> 3-Phosphonooxypyruvate. 3-Phospho-D-glycerate + NAD+ <=> 3-Phosphonooxypyruvate + NADH + H+ (R01513, EC 1.1.1.95). Catalysed by D-3-phosphoglycerate dehydrogenase / 2-oxoglutarate reductase: EBL_c06070.
  L-Serine <=> Pyruvate. L-Serine <=> Pyruvate + Ammonia (R00220, EC 4.3.1.17, 4.3.1.19). Catalysed by L-serine dehydratase: sdaB (EBL_c08260), EBL_c17680; threonine dehydratase: ilvA (EBL_c38100).
  L-Serine <=> O-Phospho-L-serine. O-Phospho-L-serine + H2O <=> L-Serine + Orthophosphate (R00582, EC 3.1.3.3). Catalysed by phosphoserine phosphatase: serB (EBL_c33610).
  O-Phospho-L-serine <=> 3-Phosphonooxypyruvate. O-Phospho-L-serine + 2-Oxoglutarate <=> 3-Phosphonooxypyruvate + L-Glutamate (R04173, EC 2.6.1.52). Catalysed by phosphoserine aminotransferase: serC (EBL_c25110).
  L-Cystathionine <=> L-Homocysteine. L-Cystathionine + H2O <=> L-Homocysteine + Ammonia + Pyruvate (R01286, EC 4.4.1.13). Catalysed by cysteine-S-conjugate beta-lyase: EBL_c06130, metC (EBL_c30720); cysteine-S-conjugate beta-lyase: EBL_c07720, malY (EBL_c22610), EBL_c23320.
  L-Homocysteine <=> L-Methionine. 5-Methyltetrahydrofolate + L-Homocysteine <=> Tetrahydrofolate + L-Methionine (R00946, EC 2.1.1.13). Catalysed by 5-methyltetrahydrofolate--homocysteine methyltransferase: metH (EBL_c36910).
  2-(2'-Methylthio)ethylmalic acid <=> 3-(2'-Methylthio)ethylmalic acid (R08620, EC 4.2.1.170). Catalysed by 3-isopropylmalate/(R)-2-methylmalate dehydratase large subunit: leuC.
  2-Oxo-5-methylthiopentanoic acid <=> Homomethionine. 2-Oxo-5-methylthiopentanoic acid + L-Amino acid <=> Homomethionine + 2-Oxo acid (R08622, EC 2.6.1.-). Catalysed by branched-chain amino acid aminotransferase: ilvE.
  L-Homocysteine <=> L-Methionine. 5-Methyltetrahydropteroyltri-L-glutamate + L-Homocysteine <=> Tetrahydropteroyltri-L-glutamate + L-Methionine (R04405, EC 2.1.1.14). Catalysed by 5-methyltetrahydropteroyltriglutamate--homocysteine methyltransferase: metE (EBL_c37610).
  D-Glycerate <=> 2-Phospho-D-glycerate. D-Glycerate + ATP <=> 2-Phospho-D-glycerate + ADP (R08572, EC 2.7.1.165). Catalysed by glycerate 2-kinase: garK (EBL_c08380).
  2-Phospho-D-glycerate <=> Phosphoenolpyruvate. 2-Phospho-D-glycerate <=> Phosphoenolpyruvate + H2O (R00658, EC 4.2.1.11). Catalysed by enolase 1/2/3: eno (EBL_c08460).
  2-Phospho-D-glycerate <=> 3-Phospho-D-glycerate (R01518, EC 5.4.2.11, 5.4.2.12). Catalysed by 2,3-bisphosphoglycerate-dependent phosphoglycerate mutase: gpmA (EBL_c26430); 2,3-bisphosphoglycerate-independent phosphoglycerate mutase: gpmI (EBL_c38890); 2,3-bisphosphoglycerate-dependent phosphoglycerate mutase: gpmB (EBL_c33520).
  Ammonia <=> Carbamoyl phosphate. ATP + Ammonia + HCO3- <=> ADP + Carbamoyl phosphate + H2O (R00150, EC 2.7.2.2). Catalysed by carbamate kinase: yahI (EBL_c09270).
  Ammonia <=> L-Glutamine. L-Glutamine + H2O <=> L-Glutamate + Ammonia (R00256, EC 3.5.1.2, 6.3.5.5). Catalysed by glutaminase: EBL_c16980; carbamoyl-phosphate synthase large subunit: carB; carbamoyl-phosphate synthase small subunit: carA.
  L-Proline <=> (S)-1-Pyrroline-5-carboxylate. L-Proline + NAD+ <=> (S)-1-Pyrroline-5-carboxylate + NADH + H+ (R01248, EC 1.5.1.2). Catalysed by pyrroline-5-carboxylate reductase: proC (EBL_c29390).
  L-Proline <=> (S)-1-Pyrroline-5-carboxylate. L-Proline + NADP+ <=> (S)-1-Pyrroline-5-carboxylate + NADPH + H+ (R01251, EC 1.5.1.2). Catalysed by pyrroline-5-carboxylate reductase: proC.
  L-Proline <=> (S)-1-Pyrroline-5-carboxylate. L-Proline + Quinone <=> (S)-1-Pyrroline-5-carboxylate + Hydroquinone (R01253, EC 1.5.5.2). Catalysed by RHH-type transcriptional regulator, proline utilization regulon repressor / proline dehydrogenase / delta 1-pyrroline-5-carboxylate dehydrogenase: putA (EBL_c24520).
  ATP + Glycerol <=> ADP + sn-Glycerol 3-phosphate (R00847, EC 2.7.1.30). Catalysed by glycerol kinase: glpK (EBL_c38670).
  Links Glycerol and Glycerone. Glycerol + NAD+ <=> Glycerone + NADH + H+ (R01034, EC 1.1.1.6). Catalysed by glycerol dehydrogenase: dhaD (EBL_c30240).
  ATP + Glycerone <=> ADP + Glycerone phosphate (R01011, EC 2.7.1.29). Catalysed by glycerone kinase: dhaK1 (EBL_c30290).
  Phosphatidate <=> CDP-diacylglycerol. CDP-diacylglycerol + H2O <=> CMP + Phosphatidate (R01797, EC 3.6.1.26). Catalysed by CDP-diacylglycerol pyrophosphatase: cdh (EBL_c38740).
  CDP-diacylglycerol <=> Phosphatidylserine. CDP-diacylglycerol + L-Serine <=> CMP + Phosphatidylserine (R01800, EC 2.7.8.8). Catalysed by CDP-diacylglycerol---serine O-phosphatidyltransferase: pssA (EBL_c09780).
  Phosphatidylserine <=> Phosphatidylethanolamine. Phosphatidylserine <=> Phosphatidylethanolamine + CO2 (R02055, EC 4.1.1.65). Catalysed by phosphatidylserine decarboxylase: psd (EBL_c35870).
  Phosphatidate <=> CDP-diacylglycerol. CTP + Phosphatidate <=> Diphosphate + CDP-diacylglycerol (R01799, EC 2.7.7.41). Catalysed by phosphatidate cytidylyltransferase: cdsA (EBL_c31900).
  Phosphatidate <=> 1-Acyl-sn-glycerol 3-phosphate. Phosphatidate + CoA <=> 1-Acyl-sn-glycerol 3-phosphate + Acyl-CoA (R02241, EC 2.3.1.51). Catalysed by 1-acyl-sn-glycerol-3-phosphate acyltransferase: plsC (EBL_c05620).
  1,2-Diacyl-sn-glycerol <=> Phosphatidate. ATP + 1,2-Diacyl-sn-glycerol <=> ADP + Phosphatidate (R02240, EC 2.7.1.107). Catalysed by diacylglycerol kinase (ATP): dgkA (EBL_c36710).
  Phosphatidylcholine <=> (9Z,12Z,15Z)-Octadecatrienoic acid. Phosphatidylcholine + H2O <=> 1-Acyl-sn-glycero-3-phosphocholine + (9Z,12Z,15Z)-Octadecatrienoic acid (R07859, EC 3.1.1.4). Catalysed by phospholipase A1/A2: pldA (EBL_c37680).
  Phosphatidylcholine <=> (9Z,12Z,15Z)-Octadecatrienoic acid. Phosphatidylcholine + H2O <=> 2-Acyl-sn-glycero-3-phosphocholine + (9Z,12Z,15Z)-Octadecatrienoic acid (R07860, EC 3.1.1.32). Catalysed by phospholipase A1/A2: pldA.
